Cell Wall/Membrane/Envelope Metabolism in an organism or community that the file does not name
Subsystem of SRR9220065.asm1 (Gibbons-Lab/2021_microbiome_course_data), a genome-scale metabolic model of an organism or community that the file does not name. It holds 3 reactions and 3 genes.
The model file names no subsystems; reactions are grouped by the subsystem or pathway that their identifiers have in BiGG, VMH, KEGG or MetaCyc, so a group may be only a fragment of its pathway.

1. Myo-inositol 1-phosphatase (MI1PP_1)
   H2O + 1D-myo-Inositol 1-phosphate => Myo-Inositol + Phosphate  (cytosol)
   Genes: k141_320_55

2. UDP-N-acetylglucosamine diphosphorylase (UAGDP_1)
   N-Acetyl-D-glucosamine 1-phosphate + UTP + H+ => Diphosphate + UDP-N-acetyl-D-glucosamine  (cytosol)
   Genes: k141_499_178

3. UDP-N-acetylglucosamine 1-carboxyvinyltransferase (UAGCVT_1)
   Phosphoenolpyruvate + UDP-N-acetyl-D-glucosamine => Phosphate + UDP-N-acetyl-3-O-(1-carboxyvinyl)-D-glucosamine  (cytosol)
   Genes: k141_252_85

Genes: k141_320_55, k141_252_85, k141_499_178